sucrose degradation II (sucrose synthase) in an organism or community that the file does not name
Subsystem of Clostridium_sp_M62 (aitorres2/Analysis-of-Metabolic-Interactions-in-a-Synthetic-Consortium-Including-Butyrogenic-Gut-Microbes), a genome-scale metabolic model of an organism or community that the file does not name. It holds 13 reactions and 4 genes.

reaction | equation | compartment | EC | gene rule | PMID
rxn00213_c0: UTP:alpha-D-glucose-1-phosphate uridylyltransferase | UTP + Glucose-1-phosphate ⇌ PPi + UDP-glucose | cytosol | 2.7.7.64, 2.7.7.9 | contig_11_75558_76319 | -
rxn00547_c0: ATP:D-fructose 6-phosphotransferase | ATP + D-Fructose → H+ + ADP + D-fructose-6-phosphate | cytosol | 2.7.1.4 | - | -
rxn00558_c0: D-glucose-6-phosphate aldose-ketose-isomerase | D-glucose-6-phosphate ⇌ D-fructose-6-phosphate | cytosol | 5.3.1.9 | contig_16_209259_207955 | -
rxn02380_c0: beta-D-Glucose 6-phosphate ketol-isomerase | beta-D-Glucose 6-phosphate ⇌ D-fructose-6-phosphate | cytosol | 5.3.1.9 | contig_16_209259_207955 | -
rxn00704_c0: alpha-D-Glucose 1-phosphate 1,6-phosphomutase | Glucose-1-phosphate ⇌ D-glucose-6-phosphate | cytosol | 5.4.2.2, 2.7.5.1 | contig_10_22445_20916 | -
rxn01977_c0: alpha-D-Glucose 6-phosphate ketol-isomerase | D-glucose-6-phosphate ⇌ beta-D-Glucose 6-phosphate | cytosol | 5.3.1.9 | contig_16_209259_207955 | -
rxn12204_c0: alpha-D-glucose 1,6-phosphomutase | Glucose-1-phosphate ⇌ beta-D-Glucose 6-phosphate | cytosol | 5.4.2.2, 2.7.5.1 | contig_10_22445_20916 | -
rxn00778_c0: D-Ribose 1,5-phosphomutase | Ribose 1-phosphate ⇌ ribose-5-phosphate | cytosol | 5.4.2.7, 2.7.5.6 | contig_10_22445_20916 or contig_29_39528_38344 | -
rxn02379_c0: alpha-D-Hexose 1-phosphate 1,6-phosphomutase | alpha-D-Hexose 1-phosphate ⇌ alpha-D-Hexose 6-phosphate | cytosol | 5.4.2.2, 2.7.5.1 | contig_10_22445_20916 | -
rxn15081_c0: ATP:D-fructose 6-phosphotransferase | ATP + D-Fructose → H+ + ADP + 6-O-phosphonato-beta-D-fructofuranose | cytosol | 2.7.1.4 | - | -
rxn15364_c0: alpha-D-Glucose 6-phosphate ketol-isomerase | 6-O-phosphonato-alpha-D-glucopyranose ⇌ 6-O-phosphonato-beta-D-fructofuranose | cytosol | 5.3.1.9 | contig_16_209259_207955 | -
rxn15115_c0: D-Ribose 1,5-phosphomutase | Ribose 1-phosphate ⇌ alpha-D-Ribose 5-phosphate | cytosol | 5.4.2.7, 2.7.5.6 | contig_10_22445_20916 or contig_29_39528_38344 | -
rxn15435_c0: ATP:D-fructose 6-phosphotransferase | ATP + FRUCTOSE → H+ + ADP + 6-O-phosphonato-beta-D-fructofuranose | cytosol | 2.7.1.4 | - | -

Genes: contig_11_75558_76319, contig_16_209259_207955, contig_10_22445_20916, contig_29_39528_38344